combine_halo_meta100_iML1515_gap_fill_with_core_biomass_without_missing_genes (Halo-GEM): Transport, Outer Membrane Porin
Organism: an organism that the file does not name
6 reactions.

- Phosphate [extracellular space] <=> phosphate [cytosol]. Phosphate transport via diffusion (extracellular to periplasm), no gene assigned.
- Urea CH4N2O [extracellular space] <=> urea [cytosol]. Urea transport via diffusion (extracellular to periplasm), no gene assigned.
- Citrate [extracellular space] <=> citrate [cytosol]. Citrate transport via diffusion (extracellular to periplasm), no gene assigned.
- D-Glucose [extracellular space] <=> D-Glucose [cytosol]. Glucose transport via diffusion (extracellular to periplasm), no gene assigned.
- O2 [extracellular space] <=> oxygen [cytosol]. Oxygen transport via diffusion (extracellular to periplasm), no gene assigned.
- Methanol [extracellular space] <=> methanol [cytosol]. Methanol transport via diffusion (extracellular to periplasm), no gene assigned.